One subsystem of Oscillatoria-nigro-viridis (paromita98/RECONSTRUCTION-OF-GENOME-SCALE-METABOLIC-MODEL), a genome-scale metabolic model of an organism or community that the file does not name: 18 reactions and 2 genes.

- H+ + NADH + Glycerone-phosphate → NAD + Glycerol-3-phosphate in the cytosol. sn-Glycerol-3-phosphate:NAD+ 2-oxidoreductase (EC 1.1.1.94), encoded by NC_019729_1_5824523_5825431.
- Acyl-CoA + 2-Acyl-sn-glycerol 3-phosphate → H+ + CoA + 1,2-diacyl-sn-glycerol 3-phosphate in the cytosol. Acyl-CoA:2-acyl-sn-glycerol-3-phosphate O-acyltransferase (EC 2.3.1.51), encoded by NC_019729_1_2947721_2947161.
- H+ + Dodecanoyl-ACP + 1-dodecanoyl-sn-glycerol 3-phosphate → ACP + 1,2-didodecanoyl-sn-glycerol 3-phosphate in the cytosol. 1-tetradecanoyl-sn-glycerol 3-phosphate O-acyltransferase (n-C12:0) (EC 2.3.1.51), encoded by NC_019729_1_2947721_2947161.
- H+ + Myristoyl-ACP + 1-tetradecanoyl-sn-glycerol 3-phosphate ⇌ ACP + 1,2-ditetradecanoyl-sn-glycerol 3-phosphate in the cytosol. 1-tetradecanoyl-sn-glycerol 3-phosphate O-acyltransferase (n-C14:0) (EC 2.3.1.51), encoded by NC_019729_1_2947721_2947161.
- Tetradecenoyl-ACP + 1-tetradec-7-enoyl-sn-glycerol 3-phosphate → ACP + 1,2-ditetradec-7-enoyl-sn-glycerol 3-phosphate in the cytosol. 1-tetradec-7-enoyl-sn-glycerol 3-phosphate O-acyltransferase (n-C14:1) (EC 2.3.1.51), encoded by NC_019729_1_2947721_2947161.
- Palmitoyl-ACP + 1-hexadecanoyl-sn-glycerol 3-phosphate → ACP + 1,2-dihexadecanoyl-sn-glycerol 3-phosphate in the cytosol. 1-hexadecanoyl-sn-glycerol 3-phosphate O-acyltransferase (n-C16:0) (EC 2.3.1.51), encoded by NC_019729_1_2947721_2947161.
- Hexadecenoyl-ACP + 1-hexadec-9-enoyl-sn-glycerol 3-phosphate → ACP + 1,2-dihexadec-9-enoyl-sn-glycerol 3-phosphate in the cytosol. 1-hexadec-7-enoyl-sn-glycerol 3-phosphate O-acyltransferase (n-C16:1) (EC 2.3.1.51), encoded by NC_019729_1_2947721_2947161.
- H+ + Octadecanoyl-ACP + 1-octadecanoyl-sn-glycerol 3-phosphate → ACP + 1,2-dioctadecanoyl-sn-glycerol 3-phosphate in the cytosol. 1-octadecanoyl-sn-glycerol 3-phosphate O-acyltransferase (n-C18:0) (EC 2.3.1.51), encoded by NC_019729_1_2947721_2947161.
- Octadecenoyl-ACP + 1-octadec-11-enoyl-sn-glycerol 3-phosphate → ACP + 1,2-dioctadec-11-enoyl-sn-glycerol 3-phosphate in the cytosol. 1-octadec-7-enoyl-sn-glycerol 3-phosphate O-acyltransferase (n-C18:1) (EC 2.3.1.51), encoded by NC_019729_1_2947721_2947161.
- Palmitoyl-CoA + 1-hexadecanoyl-sn-glycerol 3-phosphate → CoA + 1,2-dihexadecanoyl-sn-glycerol 3-phosphate in the cytosol. palmitoyl-1-acylglycerol-3-phosphate O-acyltransferase (EC 2.3.1.51), encoded by NC_019729_1_2947721_2947161.
- H+ + Myristoyl-CoA + 1-tetradecanoyl-sn-glycerol 3-phosphate → CoA + 1,2-ditetradecanoyl-sn-glycerol 3-phosphate in the cytosol. myristoyl-1-acylglycerol-3-phosphate O-acyltransferase (EC 2.3.1.51), encoded by NC_019729_1_2947721_2947161.
- H+ + strcoa + 1-octadecanoyl-sn-glycerol 3-phosphate → CoA + 1,2-dioctadecanoyl-sn-glycerol 3-phosphate in the cytosol. stearoyl-1-acylglycerol-3-phosphate O-acyltransferase (EC 2.3.1.51), encoded by NC_019729_1_2947721_2947161.
- fa11coa + 1-isoheptadecanoyl-sn-glycerol 3-phosphate → H+ + CoA + 1,2-diisoheptadecanoyl-sn-glycerol 3-phosphate in the cytosol. isoheptadecanoyl-1-acylglycerol-3-phosphate O-acyltransferase (EC 2.3.1.51), encoded by NC_019729_1_2947721_2947161.
- fa12coa + 1-anteisoheptadecanoyl-sn-glycerol 3-phosphate → H+ + CoA + 1,2-dianteisoheptadecanoyl-sn-glycerol 3-phosphate in the cytosol. anteisoheptadecanoyl-1-acylglycerol-3-phosphate O-acyltransferase (EC 2.3.1.51), encoded by NC_019729_1_2947721_2947161.
- fa1coa + 1-isotetradecanoyl-sn-glycerol 3-phosphate → H+ + CoA + 1,2-diisotetradecanoyl-sn-glycerol 3-phosphate in the cytosol. isotetradecanoyl-1-acylglycerol-3-phosphate O-acyltransferase (EC 2.3.1.51), encoded by NC_019729_1_2947721_2947161.
- fa3coa + 1-isopentadecanoyl-sn-glycerol 3-phosphate → H+ + CoA + 1,2-diisopentadecanoyl-sn-glycerol 3-phosphate in the cytosol. isopentadecanoyl-1-acylglycerol-3-phosphate O-acyltransferase (EC 2.3.1.51), encoded by NC_019729_1_2947721_2947161.
- fa4coa + 1-anteisopentadecanoyl-sn-glycerol 3-phosphate → H+ + CoA + 1,2-dianteisopentadecanoyl-sn-glycerol 3-phosphate in the cytosol. anteisopentadecanoyl-1-acylglycerol-3-phosphate O-acyltransferase (EC 2.3.1.51), encoded by NC_019729_1_2947721_2947161.
- fa6coa + 1-isohexadecanoyl-sn-glycerol 3-phosphate → H+ + CoA + 1,2-diisohexadecanoyl-sn-glycerol 3-phosphate in the cytosol. isohexadecanoyl-1-acylglycerol-3-phosphate O-acyltransferase (EC 2.3.1.51), encoded by NC_019729_1_2947721_2947161.

Subsystem: phosphatidate biosynthesis (yeast)